A KEGG organism pathway
Organism: Pseudomonas sp. NC02 (Prokaryotes > Bacteria > other Gammaproteobacteria > Pseudomonas)
Genes are placed on KEGG's reference pathway by orthology. The organism may not use every step.
Only part of this genome's gene assignments is listed here.

[Reaction sequence 1]
1. Sulfate <=> Adenylyl sulfate. ATP + Sulfate <=> Diphosphate + Adenylyl sulfate (R00529, EC 2.7.7.4). Catalysed by bifunctional enzyme CysN/CysC: C0058_04780; sulfate adenylyltransferase subunit 2: C0058_04775.
2. Adenylyl sulfate => 3'-Phosphoadenylyl sulfate. ATP + Adenylyl sulfate <=> ADP + 3'-Phosphoadenylyl sulfate (R00509, EC 2.7.1.25). Catalysed by bifunctional enzyme CysN/CysC: C0058_04780.
3. 3'-Phosphoadenylyl sulfate => Sulfite. Thioredoxin + 3'-Phosphoadenylyl sulfate <=> Thioredoxin disulfide + Sulfite + Adenosine 3',5'-bisphosphate (R02021, EC 1.8.4.8). Catalysed by phosphoadenosine phosphosulfate reductase: C0058_08165.
4. Sulfite <=> Hydrogen sulfide. Hydrogen sulfide + 3 NADP+ + 3 H2O <=> Sulfite + 3 NADPH + 3 H+ (R00858, EC 1.8.1.2). Catalysed by sulfite reductase (NADPH) flavoprotein alpha-component: C0058_27805; sulfite reductase (NADPH) hemoprotein beta-component: C0058_18395.

[Reaction sequence 2]
1. L-Serine => O-Acetyl-L-serine. L-Serine + Acetyl-CoA <=> O-Acetyl-L-serine + CoA (R00586, EC 2.3.1.30). Catalysed by serine O-acetyltransferase: C0058_01155, cysE (C0058_05520), C0058_08250.
2. O-Acetyl-L-serine + Hydrogen sulfide => L-Cysteine. O-Acetyl-L-serine + Hydrogen sulfide <=> L-Cysteine + Acetate (R00897, EC 2.5.1.47). Catalysed by cysteine synthase: cysK (C0058_07760), C0058_08255.

[Further reactions]
- 3-(Methylthio)propanoyl-CoA => 3-(Methylthio)acryloyl-CoA. 3-(Methylthio)propanoyl-CoA + Acceptor <=> 3-(Methylthio)acryloyl-CoA + Reduced acceptor (R11130, EC 1.3.99.41). Catalysed by 3-(methylsulfanyl)propanoyl-CoA dehydrogenase: C0058_29775, C0058_29780, C0058_29790.
- Thiosulfate => Tetrathionate. 2 Thiosulfate + 2 Ferricytochrome c <=> Tetrathionate + 2 Ferrocytochrome c (R00029, EC 1.8.2.2). Catalysed by thiosulfate dehydrogenase: C0058_15555, C0058_26585.
- 3'-Phosphoadenylyl sulfate => Adenylyl sulfate. 3'-Phosphoadenylyl sulfate + H2O <=> Adenylyl sulfate + Orthophosphate (R00508, EC 3.1.3.7). Catalysed by 3'(2'), 5'-bisphosphate nucleotidase: cysQ (C0058_01350).
- Hydrogen sulfide => Polysulfide. n Hydrogen sulfide + n Quinone <=> Polysulfide + n Hydroquinone (R10152, EC 1.8.5.4). Catalysed by sulfide:quinone oxidoreductase: C0058_21835.
- Thiosulfate => Sulfite. Thiosulfate + Cyanide ion <=> Sulfite + Thiocyanate (R01931, EC 2.8.1.1). Catalysed by thiosulfate/3-mercaptopyruvate sulfurtransferase: C0058_02535, C0058_20980, C0058_30695; thiosulfate sulfurtransferase: C0058_29505.
- L-Homoserine => O-Succinyl-L-homoserine. Succinyl-CoA + L-Homoserine <=> CoA + O-Succinyl-L-homoserine (R01777, EC 2.3.1.46). Catalysed by homoserine O-acetyltransferase/O-succinyltransferase: C0058_30595.
- Taurine => Sulfite. Taurine + 2-Oxoglutarate + Oxygen <=> Sulfite + Aminoacetaldehyde + Succinate + CO2 (R05320, EC 1.14.11.17). Catalysed by taurine dioxygenase: C0058_01200, C0058_12520.
- Alkanesulfonate => Sulfite. Alkanesulfonate + Reduced FMN + Oxygen <=> Aldehyde + FMN + Sulfite + H2O (R07210, EC 1.14.14.5). Catalysed by FMN reductase: msuE (C0058_22345), C0058_31070; alkanesulfonate monooxygenase: C0058_11995, C0058_12000, C0058_13605, ssuD (C0058_22350), ssuD (C0058_31060).
- Dimethyl sulfone => Methanesulfonic acid. Dimethyl sulfone + 2 Reduced FMN + 2 Oxygen <=> Methanesulfonic acid + Formaldehyde + 2 FMN + 2 H2O (R10203, EC 1.14.14.35). Catalysed by dimethylsulfone monooxygenase: sfnG (C0058_17350).
- Methanesulfonic acid => Sulfite. Methanesulfonic acid + Reduced FMN + Oxygen <=> FMN + Sulfite + H2O + Formaldehyde (R10206, EC 1.14.14.34, 1.14.14.5). Catalysed by FMN reductase: msuE, C0058_31070; alkanesulfonate monooxygenase: C0058_11995, C0058_12000, C0058_13605, ssuD.

[Other genes on the map]
- C0058_00935: sulfate ABC transporter ATP-binding protein [K02045; EC 7.3.2.3]
- cysT (C0058_00925): sulfate/thiosulfate transport system permease protein [K02046]
- tauB (C0058_01210): (GenBank) taurine transporter ATP-binding subunit [K10831; EC 7.6.2.7]
- tauA (C0058_01215): taurine transport system substrate-binding protein [K15551]
- tauA (C0058_12515): taurine transport system substrate-binding protein [K15551]
- C0058_13575: aliphatic sulfonate ABC transporter substrate-binding protein [K15553]
- C0058_00695: ABC transporter ATP-binding protein [K15555; EC 7.6.2.14]
- C0058_13615: ABC transporter ATP-binding protein [K15555; EC 7.6.2.14]
- C0058_15790: sulfonate ABC transporter ATP-binding protein [K15555; EC 7.6.2.14]
- C0058_16160: sulfonate ABC transporter ATP-binding protein [K15555; EC 7.6.2.14]
- C0058_19565: ABC transporter ATP-binding protein [K15555; EC 7.6.2.14]
- C0058_31050: aliphatic sulfonates ABC transporter ATP-binding protein [K15555; EC 7.6.2.14]
- C0058_00920: sulfate ABC transporter substrate-binding protein [K23163]

The pathway described above: Sulfur metabolism - Pseudomonas sp. NC02
KEGG pathway psnc00920
Class: Metabolism > Energy metabolism

[Modules complete in this genome]
- Cysteine biosynthesis, serine => cysteine (M00021)
- Assimilatory sulfate reduction, sulfate => H2S (M00176)
